Cardiolipin Biosynthesis CL(15:0/18:2(9Z,11Z)/18:2(9Z,11Z)/i-20:0) (SMP0662434)

Organism: Rattus norvegicus
Category: Metabolite Pathway / Metabolic
Propagated by homology from SMP0221918

Summary
Cardiolipin (CL) is an important component of the inner mitochondrial membrane where it constitutes about 20% of the total lipid composition. It is essential for the optimal function of numerous enzymes that are involved in mitochondrial energy metabolism (Wikipedia). Cardiolipin biosynthesis occurs mainly in the mitochondria, but there also exists an alternative synthesis route for CDP-diacylglycerol that takes place in the endoplasmic reticulum. This second route may supplement this pathway. All membrane-localized enzymes are coloured dark green in the image. First, dihydroxyacetone phosphate (or glycerone phosphate) from glycolysis is used by the cytosolic enzyme glycerol-3-phosphate dehydrogenase [NAD(+)] to synthesize sn-glycerol 3-phosphate. Second, the mitochondrial outer membrane enzyme glycerol-3-phosphate acyltransferase esterifies an acyl-group to the sn-1 position of sn-glycerol 3-phosphate to form 1-acyl-sn-glycerol 3-phosphate (lysophosphatidic acid or LPA). Third, the enzyme 1-acyl-sn-glycerol-3-phosphate acyltransferase converts LPA into phosphatidic acid (PA or 1,2-diacyl-sn-glycerol 3-phosphate) by esterifying an acyl-group to the sn-2 position of the glycerol backbone. PA is then transferred to the inner mitochondrial membrane to continue cardiolipin synthesis. Fourth, magnesium-dependent phosphatidate cytidylyltransferase catalyzes the conversion of PA into CDP-diacylglycerol. Fifth, CDP-diacylglycerol--glycerol-3-phosphate 3-phosphatidyltransferase synthesizes phosphatidylglycerophosphate (PGP). Sixth, phosphatidylglycerophosphatase and protein-tyrosine phosphatase dephosphorylates PGP to form phosphatidylglycerol (PG). Last, cardiolipin synthase catalyzes the synthesis of cardiolipin by transferring a phosphatidyl group from a second CDP-diacylglycerol to PG. It requires a divalent metal cation cofactor.

References
PMID 15057822, PMID 22673903, PMID 15489334, PMID 15632090